Pentose and glucuronate interconversions in an organism or community that the file does not name
Subsystem of auto (LikeScience/finding-community-objective-functions), a genome-scale metabolic model of an organism or community that the file does not name. It holds 9 reactions and 11 genes.
The model file names no subsystems; reactions are grouped by the subsystem or pathway that their identifiers have in BiGG, VMH, KEGG or MetaCyc, so a group may be only a fragment of its pathway.

1. ATP:D-ribulose 5-phosphotransferase, EC 2.7.1.16, 2.7.1.47
   ATP + D-Ribulose <-> ADP + D-Ribulose5-phosphate  (cytosol)
   Genes: CAETHG_RS10975
   Note: GENE_LIST: CAETHG_RS10975;Gene Name: CAETHG_RS10975;Enzyme Name: ATP:D-ribulose 5-phosphotransferase_c0;EC: Unknown

2. ATP:L-rhamnulose 1-phosphotransferase, EC 2.7.1.5
   ATP + L-Lyxulose <-> ADP + L-Xylulose 1-phosphate  (cytosol)
   Genes: CAETHG_RS10205
   Note: GENE_LIST: CAETHG_RS10205;Gene Name: CAETHG_RS10205;Enzyme Name: ATP:L-rhamnulose 1-phosphotransferase_c0;EC: Unknown

3. L-Arabitol:NADP+ 1-oxidoreductase, EC 1.1.1.21
   NADP + L-Lyxitol <-> H+ + NADPH + L-Arabinose  (cytosol)
   Genes: CAETHG_RS19085
   Note: GENE_LIST: CAETHG_RS19085;Gene Name: CAETHG_RS19085;Enzyme Name: L-Arabitol:NADP+ 1-oxidoreductase_c0;EC: Unknown

4. L-Arabinose ketol-isomerase, EC 5.3.1.4
   L-Arabinose <-> L-Ribulose  (cytosol)
   Genes: CAETHG_RS10965
   Note: GENE_LIST: CAETHG_RS10965;Gene Name: CAETHG_RS10965;Enzyme Name: L-Arabinose ketol-isomerase_c0;EC: Unknown

5. ATP:L-ribulose 5-phosphotransferase, EC 2.7.1.16
   ATP + L-Ribulose <-> ADP + L-ribulose-5-phosphate  (cytosol)
   Genes: CAETHG_RS10975
   Note: GENE_LIST: CAETHG_RS10975;Gene Name: CAETHG_RS10975;Enzyme Name: ATP:L-ribulose 5-phosphotransferase_c0;EC: Unknown

6. L-ribulose-5-phosphate 4-epimerase, EC 5.1.3.4
   L-ribulose-5-phosphate <-> D-Xylulose5-phosphate  (cytosol)
   Genes: CAETHG_RS10970
   Note: GENE_LIST: CAETHG_RS10970;Gene Name: CAETHG_RS10970;Enzyme Name: L-ribulose-5-phosphate 4-epimerase_c0;EC: Unknown

7. ATP:D-xylulose 5-phosphotransferase, EC 2.7.1.17
   ATP + D-Lyxulose <-> ADP + D-Xylulose5-phosphate  (cytosol)
   Genes: CAETHG_RS17650 or CAETHG_RS19295 or CAETHG_RS15945
   Note: GENE_LIST: (CAETHG_RS17650) or (CAETHG_RS19295) or (CAETHG_RS15945);Gene Name: (CAETHG_RS17650) or (CAETHG_RS19295) or (CAETHG_RS15945);Enzyme Name: ATP:D-xylulose 5-phosphotransferase_c0;EC: Unknown

8. D-Xylose ketol-isomerase, EC 5.3.1.5
   Xylose <-> D-Lyxulose  (cytosol)
   Genes: CAETHG_RS19290
   Note: GENE_LIST: CAETHG_RS19290;Gene Name: CAETHG_RS19290;Enzyme Name: D-Xylose ketol-isomerase_c0;EC: Unknown

9. UTP:alpha-D-glucose-1-phosphate uridylyltransferase, EC 2.7.7.9
   Glucose-1-phosphate + UTP <-> PPi + UDP-glucose  (cytosol)
   Genes: CAETHG_RS06335 or CAETHG_RS12420
   Note: GENE_LIST: (CAETHG_RS06335) or (CAETHG_RS12420);Gene Name: (CAETHG_RS06335) or (CAETHG_RS12420);Enzyme Name: UTP:alpha-D-glucose-1-phosphate uridylyltransferase_c0;EC: Unknown